Lipids in an organism or community that the file does not name
Subsystem of Mergem of iABA974 (mergem v1.1.0) (AzizBenA/iABA974_SoF1_GEM), a genome-scale metabolic model of an organism or community that the file does not name. It holds 11 reactions and 8 genes.
The model file names no subsystems; reactions are grouped by the subsystem or pathway that their identifiers have in BiGG, VMH, KEGG or MetaCyc, so a group may be only a fragment of its pathway.

- Acetyl-CoA + Decanoyl CoA <-> 3-Oxododecanoyl-CoA + Coenzyme A in the cytosol. Acetyl CoA C acyltransferase  decanoyl CoA (EC 2.3.1.16), encoded by AAFOLC_17060. Rhea 31183, 31184; KEGG R04742; MetaNetX MNXR95200, MNXR152738.
- Acetyl-CoA + Dodecanoyl CoA n C120CoA <-> 3-Oxotetradecanoyl-CoA + Coenzyme A in the cytosol. Acetyl CoA C acyltransferase  dodecanoyl CoA (EC 2.3.1.16, 2.3.1.9), encoded by AAFOLC_17060. Rhea 31094, 31092; MetaNetX MNXR95202, MNXR95201.
- 2 2-Methylbutanoyl-CoA + O2 -> 2 Trans-2-Methylbut-2-enoyl-CoA + 2 H2O in the cytosol. Acyl CoA dehydrogenase  2 methylbutnoyl CoA (EC 1.3.99.2), encoded by AAFOLC_10690. MetaNetX MNXR95309, MNXR190541.
- Decanoyl CoA + Nicotinamide adenine dinucleotide <-> Trans-Dec-2-enoyl-CoA + H+ + Nicotinamide adenine dinucleotide - reduced in the cytosol. Acyl CoA dehydrogenase  decanoyl CoA (EC 1.3.99.3), encoded by AAFOLC_10690. MetaNetX MNXR95312, MNXR152816.
- Dodecanoyl CoA n C120CoA + Nicotinamide adenine dinucleotide <-> H+ + Nicotinamide adenine dinucleotide - reduced + Trans Dodec 2 enoyl CoA in the cytosol. Acyl CoA dehydrogenase  dodecanoyl CoA (EC 1.3.1.9), encoded by AAFOLC_10690. Rhea 45411, 45410; MetaNetX MNXR95314, MNXR95313.
- (S)-3-Hydroxydodecanoyl-CoA <-> H2O + Trans Dodec 2 enoyl CoA in the cytosol. 3 hydroxyacyl CoA dehydratase  3 hydroxydodecanoyl CoA (EC 4.2.1.17, 4.2.1.74), encoded by AAFOLC_10700. Rhea 31075, 31076; KEGG R04170; MetaNetX MNXR97890, MNXR153437.
- Nicotinamide adenine dinucleotide + Palmitoyl-CoA (n-C16:0CoA) <-> H+ + Trans-Hexadec-2-enoyl-CoA + Nicotinamide adenine dinucleotide - reduced in the cytosol. Acyl-CoA dehydrogenase (hexadecanoyl-CoA) (EC 1.3.1.38), encoded by AAFOLC_10690. Rhea 46072, 46073; MetaNetX MNXR95316, MNXR152824.
- Acetoacetyl-CoA + H+ + Nicotinamide adenine dinucleotide - reduced <-> S 3 Hydroxybutyryl CoA + Nicotinamide adenine dinucleotide in the cytosol. 3 hydroxyacyl CoA dehydrogenase  acetoacetyl CoA (EC 1.1.1.35), encoded by AAFOLC_04225 or AAFOLC_17065. Rhea 30799, 30800; KEGG R01975; MetaNetX MNXR100541, MNXR145158.
- S 3 Hydroxybutyryl CoA <-> Crotonoyl-CoA + H2O in the cytosol. 3 hydroxyacyl CoA dehydratase  3 hydroxybutanoyl CoA (EC 4.2.1.150, 4.2.1.17, 4.2.1.55), encoded by AAFOLC_10700. Rhea 26558, 26559; KEGG R03026; MetaNetX MNXR97883, MNXR147975.
- 3-Hydroxy-2-methylpropanoate + Nicotinamide adenine dinucleotide -> H+ + S Methylmalonate semialdehyde + Nicotinamide adenine dinucleotide - reduced in the cytosol. 3 hydroxyacyl CoA dehydrogenase (EC 1.1.1.31, 1.1.1.291, 1.1.1.35), encoded by AAFOLC_17065. Rhea 31275, 31278; MetaNetX MNXR100553, MNXR100633.
- Acetyl-CoA + 17 H+ + 6 Malonyl CoA + 12 Nicotinamide adenine dinucleotide phosphate - reduced -> 6 CO2 + 7 Coenzyme A + 5 H2O + 12 Nicotinamide adenine dinucleotide phosphate + Tetradecanoate (n-C14:0) in the cytosol. B-ketoacyl synthetase (n-C14:0) (EC 2.3.1.41), encoded by (AAFOLC_04940 and AAFOLC_07995) or (AAFOLC_02415 and AAFOLC_04940 and AAFOLC_07995). MetaNetX MNXR100917, MNXR188305.